AGORA2 Oscillibacter sp KLE 1728: Purine catabolism
Organism: Oscillibacter sp KLE 1728
11 reactions and 19 genes.
Reactions are grouped by the subsystem they have in other AGORA2 strains.

1. 5aizc decarboxylase, EC 4.1.1.21
   5-amino-1-(5-phospho-D-ribosyl)imidazole-4-carboxylate + H+ → 5-amino-1-(5-phospho-D-ribosyl)imidazole + CO2  (cytoplasm)
   Genes: (unknown gene and HMPREF1545_RS08605) or HMPREF1545_RS08605

2. adenosine hydrolase, EC 3.2.2.8
   Adenosine + H2O → Adenine + D-ribose  (cytoplasm)
   Genes: HMPREF1545_RS06985

3. Purine-Nucleoside Phosphorylase (Deoxyadenosine), EC 2.4.2.1
   2-deoxyadenosine + phosphate ⇌ 2-Deoxy-D-ribose 1-phosphate + Adenine  (cytoplasm)
   Genes: HMPREF1545_RS19105 or HMPREF1545_RS04845 or HMPREF1545_RS18405 or HMPREF1545_RS17155 or HMPREF1545_RS00180 or HMPREF1545_RS03580

4. Purine-Nucleoside Phosphorylase (Deoxyguanosine), EC 2.4.2.1, 2.4.2.4
   Deoxyguanosine + phosphate ⇌ 2-Deoxy-D-ribose 1-phosphate + Guanine  (cytoplasm)
   Genes: HMPREF1545_RS04845 or HMPREF1545_RS17155 or HMPREF1545_RS18405 or HMPREF1545_RS00180 or HMPREF1545_RS03580 or HMPREF1545_RS19105

5. Purine-Nucleoside Phosphorylase (Deoxyinosine), EC 2.4.2.1, 2.4.2.4
   Deoxyinosine + phosphate ⇌ 2-Deoxy-D-ribose 1-phosphate + Hypoxanthine  (cytoplasm)
   Genes: HMPREF1545_RS00180 or HMPREF1545_RS03580 or HMPREF1545_RS04845 or HMPREF1545_RS18405 or HMPREF1545_RS17155 or HMPREF1545_RS19105

6. Purine-Nucleoside Phosphorylase (Inosine), EC 2.4.2.1, 2.4.2.15
   Inosine + phosphate ⇌ Hypoxanthine + alpha-D-Ribose 1-phosphate  (cytoplasm)
   Genes: HMPREF1545_RS03580 or HMPREF1545_RS00180 or HMPREF1545_RS04845 or HMPREF1545_RS17155 or HMPREF1545_RS18405 or HMPREF1545_RS19105

7. Purine-Nucleoside Phosphorylase (Guanosine), EC 2.4.2.1, 2.4.2.15
   Guanosine + phosphate ⇌ Guanine + alpha-D-Ribose 1-phosphate  (cytoplasm)
   Genes: HMPREF1545_RS18405 or HMPREF1545_RS17155 or HMPREF1545_RS04845 or HMPREF1545_RS00180 or HMPREF1545_RS03580 or HMPREF1545_RS19105

8. Guanine Deaminase, EC 3.5.4.3
   Guanine + H2O + H+ → Ammonium + Xanthine  (cytoplasm)
   Genes: HMPREF1545_RS02490 or HMPREF1545_RS01210

9. xanthine phosphoribosyltransferase, EC 2.4.2.22, 2.4.2.8
   5-Phospho-alpha-D-ribose 1-diphosphate + Xanthine → Diphosphate + Xanthosine 5-phosphate  (cytoplasm)
   Genes: HMPREF1545_RS12500 or HMPREF1545_RS13280

10. Xanthine:NAD+ Oxidoreductase, EC 1.17.1.4
   H2O + NAD+ + Xanthine → H+ + NADH + Urate  (cytoplasm)
   Genes: (HMPREF1545_RS10275 or HMPREF1545_RS10260 or HMPREF1545_RS01250) and (HMPREF1545_RS10280 or HMPREF1545_RS01245) and (HMPREF1545_RS10285 or HMPREF1545_RS01250)

11. 5-Nucleotidase (IMP), EC 3.1.3.5, 3.1.3.99
   H2O + IMP → Inosine + phosphate  (cytoplasm)
   Genes: HMPREF1545_RS03800

Genes: HMPREF1545_RS08605, HMPREF1545_RS06985, HMPREF1545_RS02490, HMPREF1545_RS01210, HMPREF1545_RS03800, HMPREF1545_RS19105, HMPREF1545_RS04845, HMPREF1545_RS18405, HMPREF1545_RS17155, HMPREF1545_RS00180, HMPREF1545_RS03580, HMPREF1545_RS12500, HMPREF1545_RS13280, HMPREF1545_RS10275, HMPREF1545_RS10260, HMPREF1545_RS01250, HMPREF1545_RS10280, HMPREF1545_RS01245, HMPREF1545_RS10285